GCA_000026225.1 (dienerlab/2026_strain_course): sucrose degradation II (sucrose synthase)
Organism: an organism or community that the file does not name
14 reactions and 8 genes.

1. UTP:alpha-D-glucose-1-phosphate uridylyltransferase (rxn00213_c0), EC 2.7.7.64, 2.7.7.9
   UTP + Glucose-1-phosphate <=> PPi + UDP-glucose  (cytosol)
   Genes: CU928158_2_1622 or CU928158_2_2018

2. ATP:D-fructose 6-phosphotransferase (rxn00547_c0), EC 2.7.1.1, 2.7.1.2
   ATP + D-Fructose => H+ + ADP + D-fructose-6-phosphate  (cytosol)
   Genes: CU928158_2_718

3. D-glucose-6-phosphate aldose-ketose-isomerase (rxn00558_c0), EC 5.3.1.9
   D-glucose-6-phosphate <=> D-fructose-6-phosphate  (cytosol)
   Genes: CU928158_2_3888

4. beta-D-Glucose 6-phosphate ketol-isomerase (rxn02380_c0), EC 5.3.1.9
   beta-D-Glucose 6-phosphate <=> D-fructose-6-phosphate  (cytosol)
   Genes: CU928158_2_3888

5. alpha-D-Glucose 1-phosphate 1,6-phosphomutase (rxn00704_c0), EC 5.4.2.2
   Glucose-1-phosphate <=> D-glucose-6-phosphate  (cytosol)
   Genes: CU928158_2_2005 or CU928158_2_2024 or CU928158_2_2298

6. alpha-D-Glucose 6-phosphate ketol-isomerase (rxn01977_c0), EC 5.3.1.9
   D-glucose-6-phosphate <=> beta-D-Glucose 6-phosphate  (cytosol)
   Genes: CU928158_2_3888

7. alpha-D-glucose 1,6-phosphomutase (rxn12204_c0), EC 5.4.2.2
   Glucose-1-phosphate <=> beta-D-Glucose 6-phosphate  (cytosol)
   Genes: CU928158_2_2005 or CU928158_2_2024 or CU928158_2_2298

8. D-Ribose 1,5-phosphomutase (rxn00778_c0), EC 5.4.2.2
   Ribose 1-phosphate <=> ribose-5-phosphate  (cytosol)
   Genes: CU928158_2_2005 or CU928158_2_2024 or CU928158_2_2298 or CU928158_2_4241

9. alpha-D-Hexose 1-phosphate 1,6-phosphomutase (rxn02379_c0), EC 5.4.2.2
   alpha-D-Hexose 1-phosphate <=> alpha-D-Hexose 6-phosphate  (cytosol)
   Genes: CU928158_2_2005 or CU928158_2_2024 or CU928158_2_2298

10. UTP:beta-L-arabinose-1-phosphate uridylyltransferase (rxn06306_c0), EC 2.7.7.64, 2.7.7.9
   UTP + beta-L-Arabinose 1-phosphate <=> PPi + UDP-L-arabinose  (cytosol)
   Genes: CU928158_2_1622 or CU928158_2_2018

11. ATP:D-fructose 6-phosphotransferase (rxn15081_c0), EC 2.7.1.1, 2.7.1.2
   ATP + D-Fructose => H+ + ADP + 6-O-phosphonato-beta-D-fructofuranose  (cytosol)
   Genes: CU928158_2_718

12. alpha-D-Glucose 6-phosphate ketol-isomerase (rxn15364_c0), EC 5.3.1.9
   6-O-phosphonato-alpha-D-glucopyranose <=> 6-O-phosphonato-beta-D-fructofuranose  (cytosol)
   Genes: CU928158_2_3888

13. D-Ribose 1,5-phosphomutase (rxn15115_c0), EC 5.4.2.2
   Ribose 1-phosphate <=> alpha-D-Ribose 5-phosphate  (cytosol)
   Genes: CU928158_2_2005 or CU928158_2_2024 or CU928158_2_2298 or CU928158_2_4241

14. ATP:D-fructose 6-phosphotransferase (rxn15435_c0), EC 2.7.1.1, 2.7.1.2
   ATP + FRUCTOSE => H+ + ADP + 6-O-phosphonato-beta-D-fructofuranose  (cytosol)
   Genes: CU928158_2_718